One subsystem of Lactobacillus aviarius strain UMNLAv7 (Tjmoutinho/Lactobacillus), a genome-scale metabolic model of Ligilactobacillus aviarius: 7 reactions and 4 genes.
The model file names no subsystems; reactions are grouped by the subsystem or pathway that their identifiers have in BiGG, VMH, KEGG or MetaCyc, so a group may be only a fragment of its pathway.

- ATP + L-Lysine + UDP-N-acetylmuramoyl-L-alanyl-D-glutamate ⇌ ADP + Phosphate + H+ + UDP-N-acetylmuramoyl-L-alanyl-D-glutamyl-L-lysine in the cytosol. UDP-N-acetylmuramoyl-L-alanyl-D-glutamate:L-lysine gamma-ligase (ADP-forming) (EC 6.3.2.7), encoded by 1606__SBML_DOT8SBML_DOT__peg_._1474.
- H2O + Bactoprenyl diphosphate → Phosphate + 2 H+ + Undecaprenylphosphate in the cytosol. Undecaprenyl-diphosphate phosphohydrolase (EC 3.6.1.27), no gene assigned.
- Undecaprenylphosphate + UDPMurAc(oyl-L-Ala-D-gamma-Glu-L-Lys-D-Ala-D-Ala) ⇌ UMP + MurAc(oyl-L-Ala-D-gamma-Glu-L-Lys-D-Ala-D-Ala)-diphospho- undecaprenol in the cytosol. UDPMurAc(oyl-L-Ala-D-gamma-Glu-L-Lys-D-Ala-D-Ala):undecaprenyl-phosphate phospho-N-acetylmuramoyl-pentapeptide-transferase (EC 2.7.8.13), encoded by 1606__SBML_DOT8SBML_DOT__peg_._299.
- Undecaprenylphosphate + UDP-N-acetylmuramoyl-L-alanyl-D-glutamyl-6-carboxy-L-lysyl-D-alanyl- D-alanine ⇌ UMP + Undecaprenyl-diphospho-N-acetylmuramoyl-L-alanyl-D-glutamyl-meso-2-6-diaminopimeloyl-D-alanyl-D-alanine in the cytosol. UDP-N-acetylmuramoyl-L-alanyl-gamma-D-glutamyl-meso-2,6-diaminopimeloyl-D-alanyl-D-alanine:undecaprenyl-phosphate phospho-N-acetylmuramoyl-pentapeptide-transferase (EC 2.7.8.13), encoded by 1606__SBML_DOT8SBML_DOT__peg_._299.
- UDP-N-acetylglucosamine + Undecaprenyl-diphospho-N-acetylmuramoyl-L-alanyl-D-glutamyl-meso-2-6-diaminopimeloyl-D-alanyl-D-alanine ⇌ UDP + Undecaprenyl-diphospho-N-acetylmuramoyl--N-acetylglucosamine-L-ala-D-glu-meso-2-6-diaminopimeloyl-D-ala-D-ala in the cytosol. UDP-N-acetyl-D-glucosamine:undecaprenyl-diphospho-N-acetylmuramoyl-L-alanyl-gamma-D-glutamyl-meso-2,6-diaminopimeloyl-D-alanyl-D-alanine 4-beta-N-acetylglucosaminlytransferase (EC 2.4.1.227), encoded by 1606__SBML_DOT8SBML_DOT__peg_._297.
- UDP-N-acetylglucosamine + MurAc(oyl-L-Ala-D-gamma-Glu-L-Lys-D-Ala-D-Ala)-diphospho- undecaprenol ⇌ UDP + Undecaprenyl-diphospho-N-acetylmuramoyl-(N-acetylglucosamine)-L-alanyl-gamma-D-glutamyl-L-lysyl-D-alanyl-D-alanine in the cytosol. UDP-N-acetyl-D-glucosamine:N-acetyl-alpha-D-muramyl(oyl-L-Ala-gamma-D-Glu-L-Lys-D-Ala-D-Ala)-diphosphoundecaprenol 4-beta-N-acetylglucosaminlytransferase (EC 2.4.1.227), encoded by 1606__SBML_DOT8SBML_DOT__peg_._297.
- ATP + NH3 + Undecaprenyl-diphospho-N-acetylmuramoyl-(N-acetylglucosamine)-L-alanyl-gamma-D-glutamyl-L-lysyl-D-alanyl-D-alanine → ADP + Phosphate + H+ + Undecaprenyl-diphospho-N-acetylmuramoyl-(N-acetylglucosamine)-L-alanyl-D-isoglutaminyl-L-lysyl-D-alanyl-D-alanine in the cytosol. Undecaprenyl-diphospho-N-acetylmuramoyl-(N-acetylglucosamine)-L-alanyl-gamma-D-glutamyl-L-lysyl-D-alanyl-D-alanine:ammonia ligase (ADP-forming) (EC 6.3.5.-), encoded by 1606__SBML_DOT8SBML_DOT__peg_._206.

Genes: 1606__SBML_DOT8SBML_DOT__peg_._297, 1606__SBML_DOT8SBML_DOT__peg_._299, 1606__SBML_DOT8SBML_DOT__peg_._1474, 1606__SBML_DOT8SBML_DOT__peg_._206

Subsystem: Peptidoglycan biosynthesis